Pathway: Pantothenate and CoA biosynthesis - Pseudomonas sp. MM213
KEGG pathway psmd00770
Organism: Pseudomonas sp. MM213 (Prokaryotes > Bacteria > other Gammaproteobacteria > Pseudomonas)
The steps and any description are KEGG's general ones. This genome's genes are matched to them by orthology.
Only part of this genome's gene assignments is listed here.
Class: Metabolism > Metabolism of cofactors and vitamins

[Reactions]
3-Methyl-2-oxobutanoic acid => 2-Dehydropantoate. 5,10-Methylenetetrahydrofolate + 3-Methyl-2-oxobutanoic acid + H2O <=> Tetrahydrofolate + 2-Dehydropantoate (R01226, EC 2.1.2.11). Catalysed by 3-methyl-2-oxobutanoate hydroxymethyltransferase: panB (K5R88_16315).
Pantetheine 4'-phosphate <=> Dephospho-CoA. ATP + Pantetheine 4'-phosphate <=> Diphosphate + Dephospho-CoA (R03035, EC 2.7.7.3). Catalysed by pantetheine-phosphate adenylyltransferase: coaD (K5R88_19055).
(R)-Pantoate + beta-Alanine => Pantothenate. ATP + (R)-Pantoate + beta-Alanine <=> AMP + Diphosphate + Pantothenate (R02473, EC 6.3.2.1). Catalysed by pantoate--beta-alanine ligase: panC (K5R88_16320).
Pantetheine 4'-phosphate <=> Dephospho-CoA. Dephospho-CoA + H2O <=> Pantetheine 4'-phosphate + AMP (R03036, EC 3.6.1.9). Catalysed by nucleoside triphosphate diphosphatase: mazG (K5R88_13405).
Pyruvate => (S)-2-Acetolactate. (S)-2-Acetolactate + CO2 <=> 2 Pyruvate (R00226, EC 2.2.1.6). Catalysed by acetolactate synthase I/II/III large subunit: K5R88_16205; acetolactate synthase I/III small subunit: ilvN (K5R88_16200).
(S)-2-Acetolactate => (R)-2,3-Dihydroxy-3-methylbutanoate. (R)-2,3-Dihydroxy-3-methylbutanoate + NADP+ <=> (S)-2-Acetolactate + NADPH + H+ (R04439, EC 1.1.1.86). Catalysed by ketol-acid reductoisomerase: ilvC (K5R88_16195).
(R)-2,3-Dihydroxy-3-methylbutanoate => 3-Methyl-2-oxobutanoic acid. (R)-2,3-Dihydroxy-3-methylbutanoate <=> 3-Methyl-2-oxobutanoic acid + H2O (R04441, EC 4.2.1.9). Catalysed by dihydroxy-acid dehydratase: ilvD (K5R88_19090).
5,6-Dihydrouracil <=> Uracil. 5,6-Dihydrouracil + NAD+ <=> Uracil + NADH + H+ (R00977, EC 1.3.1.1). Catalysed by dihydropyrimidine dehydrogenase (NAD+) subunit PreA: preA (K5R88_04190).
5,6-Dihydrouracil => 3-Ureidopropionate. 5,6-Dihydrouracil + H2O <=> 3-Ureidopropionate (R02269, EC 3.5.2.2). Catalysed by dihydropyrimidinase: hydA (K5R88_04200).

[Modules complete in this genome]
Valine/isoleucine biosynthesis, pyruvate => valine / 2-oxobutanoate => isoleucine (M00019)
